One subsystem of KBase model GCF_000014525.1, a genome-scale metabolic model of Lacticaseibacillus paracasei ATCC 334: 11 reactions and 6 genes.
The model file names no subsystems; reactions are grouped by the subsystem or pathway that their identifiers have in BiGG, VMH, KEGG or MetaCyc, so a group may be only a fragment of its pathway.

- CoA + apo-ACP ⇌ Adenosine 3-5-bisphosphate + ACP in the cytosol. CoA:apo-[acyl-carrier-protein] pantetheinephosphotransferase (EC 2.7.8.-, 2.7.8.7), encoded by LSEI_2561.
- ATP + PAN ⇌ ADP + H+ + 4-phosphopantothenate in the cytosol. ATP:pantothenate 4'-phosphotransferase (EC 2.7.1.33), encoded by LSEI_1980.
- CTP + L-Cysteine + 4-phosphopantothenate → PPi + CMP + 2 H+ + (R)-4'-Phosphopantothenoyl-L-cysteine in the cytosol. (R)-4'-Phosphopantothenate:L-cysteine ligase (EC 6.3.2.5), encoded by LSEI_1627.
- H+ + (R)-4'-Phosphopantothenoyl-L-cysteine → CO2 + Phosphopantetheine in the cytosol. N-[(R)-4'-Phosphopantothenoyl]-L-cysteine carboxy-lyase (EC 4.1.1.36), encoded by LSEI_1627.
- ATP + Phosphopantetheine ⇌ PPi + Dephospho-CoA in the cytosol. ATP:pantetheine-4'-phosphate adenylyltransferase (EC 2.7.7.3), encoded by LSEI_1318.
- ATP + Dephospho-CoA → ADP + CoA + H+ in the cytosol. ATP:dephospho-CoA 3'-phosphotransferase (EC 2.7.1.24), encoded by LSEI_1707.
- ATP + L-Cysteine + 4-phosphopantothenate → PPi + AMP + 2 H+ + (R)-4'-Phosphopantothenoyl-L-cysteine in the cytosol. (R)-4'-Phosphopantothenate:L-cysteine ligase (EC 6.3.2.5, 6.3.2.51), encoded by LSEI_1627.
- NADP + Pantoate ⇌ NADPH + H+ + 2-Dehydropantoate in the cytosol. (R)-Pantoate:NADP+ 2-oxidoreductase (EC 1.1.1.169), encoded by LSEI_1442.
- NADPH + H+ + ALCTT → NADP + 2,3-Dihydroxy-isovalerate in the cytosol. 2,3-Dihydroxy-3-methylbutanoate:NADP+ oxidoreductase (isomerizing) (EC 1.1.1.86), no gene assigned.
- 2,3-Dihydroxy-isovalerate → H2O + 3-Methyl-2-oxobutanoate in the cytosol. 2,3-Dihydroxy-3-methylbutanoate hydro-lyase (EC 4.2.1.9), no gene assigned.
- H2O + 3-Methyl-2-oxobutanoate + 5-10-Methylenetetrahydrofolate → Tetrahydrofolate + 2-Dehydropantoate in the cytosol. 5,10-Methylenetetrahydrofolate:3-methyl-2-oxobutanoate hydroxymethyltransferase (EC 2.1.2.11), no gene assigned.

Genes: LSEI_1627, LSEI_1707, LSEI_1318, LSEI_2561, LSEI_1980, LSEI_1442

Subsystem: Pantothenate and CoA biosynthesis